One subsystem of AGORA2 Escherichia coli EC1870, a genome-scale metabolic model of Escherichia coli EC1870, version 2.01: 205 reactions and 78 genes (part 2 of 2).

104. anteisoheptadecanoyl-phosphatidylserine decarboxylase, EC 4.1.1.65
   H+ + Phosphatidylserine (14-methyl-hexadecanoyl, anteiso-C17) => CO2 + Phosphatidylethanolamine (14-methyl-hexadecanoyl, anteiso-C17)  (cytosol)
   Genes: BE41_RS26745

105. isotetradecanoyl-glycerol-3-phosphate O-acyltransferase, EC 2.3.1.15
   Glycerol 3-phosphate + H+ + fa1coa,Iso-C14:0 CoA Isotetradecanoyl-CoA => 1-isotetradecanoyl-sn-glycerol 3-phosphate (12-methyl-tridecanoyl, iso-C14) + CoA  (cytosol)
   Genes: (BE41_RS26035 or WP_001272796.1) or (BE41_RS06900 and BE41_RS20395)

106. isotetradecanoyl-1-acylglycerol-3-phosphate O-acyltransferase, EC 2.3.1.51
   1-isotetradecanoyl-sn-glycerol 3-phosphate (12-methyl-tridecanoyl, iso-C14) + fa1coa,Iso-C14:0 CoA Isotetradecanoyl-CoA => CoA + H+ + 1,2-diisotetradecanoyl-sn-glycerol 3-phosphate (12-methyl-tridecanoyl, iso-C14)  (cytosol)
   Genes: WP_000965712.1 or BE41_RS20185

107. isotetradecanoyl-phosphatidate cytidylyltransferase, EC 2.7.7.41
   CTP + H+ + 1,2-diisotetradecanoyl-sn-glycerol 3-phosphate (12-methyl-tridecanoyl, iso-C14) => CDP-1,2-diisotetradecanoylglycerol (12-methyl-tridecanoyl, iso-C14) + Diphosphate  (cytosol)
   Genes: WP_000890958.1 or BE41_RS09610 or WP_000922446.1 or BE41_RS28875

108. isotetradecanoyl-CDPdiacylglycerolsn-glycerol-3-phosphate 3-phosphatidyltransferase, EC 2.7.8.5
   CDP-1,2-diisotetradecanoylglycerol (12-methyl-tridecanoyl, iso-C14) + Glycerol 3-phosphate => CMP + H+ + Phosphatidylglycerophosphate (12-methyltridecanoyl, iso-C14)  (cytosol)
   Genes: WP_001160187.1 or BE41_RS12870 or BE41_RS09605

109. isotetradecanoyl-Phosphatidylglycerophosphate phosphohydrolase, EC 3.1.3.27
   H2O + Phosphatidylglycerophosphate (12-methyltridecanoyl, iso-C14) => Phosphatidylglycerol (12-methyltridecanoyl, iso-C14) + phosphate  (cytosol)
   Genes: (WP_000154043.1 or BE41_RS02085) or (BE41_RS09130 or WP_001256538.1)

110. isotetradecanoyl-CDPdiacylglycerol-serine O-phosphatidyltransferase, EC 2.7.8.8
   CDP-1,2-diisotetradecanoylglycerol (12-methyl-tridecanoyl, iso-C14) + L-serine => CMP + H+ + Phosphatidylserine (12-methyl-tridecanoyl, iso-C14)  (cytosol)
   Genes: BE41_RS17875

111. isotetradecanoyl-phosphatidylserine decarboxylase, EC 4.1.1.65
   H+ + Phosphatidylserine (12-methyl-tridecanoyl, iso-C14) => CO2 + Phosphatidylethanolamine (12-methyl-tridecanoyl, iso-C14)  (cytosol)
   Genes: BE41_RS26745

112. isopentadecanoyl-glycerol-3-phosphate O-acyltransferase, EC 2.3.1.15
   Glycerol 3-phosphate + H+ + fa3coa,Iso-C15:0 CoA Isopentadecanoyl-CoA => 1-isopentadecanoyl-sn-glycerol 3-phosphate (13-methyl-tetradecanoyl, iso-C15) + CoA  (cytosol)
   Genes: (WP_001272796.1 or BE41_RS26035) or (BE41_RS20395 and BE41_RS06900)

113. isopentadecanoyl-1-acylglycerol-3-phosphate O-acyltransferase, EC 2.3.1.51
   1-isopentadecanoyl-sn-glycerol 3-phosphate (13-methyl-tetradecanoyl, iso-C15) + fa3coa,Iso-C15:0 CoA Isopentadecanoyl-CoA => CoA + H+ + 1,2-diisopentadecanoyl-sn-glycerol 3-phosphate (13-methyl-tetradecanoyl, iso-C15)  (cytosol)
   Genes: WP_000965712.1 or BE41_RS20185

114. isopentadecanoyl-phosphatidate cytidylyltransferase, EC 2.7.7.41
   CTP + H+ + 1,2-diisopentadecanoyl-sn-glycerol 3-phosphate (13-methyl-tetradecanoyl, iso-C15) => CDP-1,2-diisopentadecanoylglycerol (13-methyl-tetradecanoyl, iso-C15) + Diphosphate  (cytosol)
   Genes: WP_000890958.1 or BE41_RS09610 or WP_000922446.1 or BE41_RS28875

115. isopentadecanoyl-CDPdiacylglycerolsn-glycerol-3-phosphate 3-phosphatidyltransferase, EC 2.7.8.5
   CDP-1,2-diisopentadecanoylglycerol (13-methyl-tetradecanoyl, iso-C15) + Glycerol 3-phosphate => CMP + H+ + Phosphatidylglycerophosphate (13-methyltetradecanoyl, iso-C15)  (cytosol)
   Genes: WP_001160187.1 or BE41_RS09605 or BE41_RS12870

116. isopentadecanoyl-Phosphatidylglycerophosphate phosphohydrolase, EC 3.1.3.27
   H2O + Phosphatidylglycerophosphate (13-methyltetradecanoyl, iso-C15) => Phosphatidylglycerol (13-methyltetradecanoyl, iso-C15) + phosphate  (cytosol)
   Genes: (WP_000154043.1 or BE41_RS02085) or (BE41_RS09130 or WP_001256538.1)

117. isopentadecanoyl-CDPdiacylglycerol-serine O-phosphatidyltransferase, EC 2.7.8.8
   CDP-1,2-diisopentadecanoylglycerol (13-methyl-tetradecanoyl, iso-C15) + L-serine => CMP + H+ + Phosphatidylserine (13-methyl-tetradecanoyl, iso-C15)  (cytosol)
   Genes: BE41_RS17875

118. isopentadecanoyl-phosphatidylserine decarboxylase, EC 4.1.1.65
   H+ + Phosphatidylserine (13-methyl-tetradecanoyl, iso-C15) => CO2 + Phosphatidylethanolamine (13-methyl-tetradecanoyl, iso-C15)  (cytosol)
   Genes: BE41_RS26745

119. isohexadecanoyl-glycerol-3-phosphate O-acyltransferase, EC 2.3.1.15
   Glycerol 3-phosphate + H+ + fa6coa,Iso-C16:0 CoA Isohexadecanoyl-CoA => 1-isohexadecanoyl-sn-glycerol 3-phosphate (14-methyl-pentadecanoyl, iso-C16) + CoA  (cytosol)
   Genes: (BE41_RS26035 or WP_001272796.1) or (BE41_RS20395 and BE41_RS06900)

120. isohexadecanoyl-1-acylglycerol-3-phosphate O-acyltransferase, EC 2.3.1.51
   1-isohexadecanoyl-sn-glycerol 3-phosphate (14-methyl-pentadecanoyl, iso-C16) + fa6coa,Iso-C16:0 CoA Isohexadecanoyl-CoA => CoA + H+ + 1,2-diisohexadecanoyl-sn-glycerol 3-phosphate (14-methyl-pentadecanoyl, iso-C16)  (cytosol)
   Genes: BE41_RS20185 or WP_000965712.1

121. isohexadecanoyl-phosphatidate cytidylyltransferase, EC 2.7.7.41
   CTP + H+ + 1,2-diisohexadecanoyl-sn-glycerol 3-phosphate (14-methyl-pentadecanoyl, iso-C16) => CDP-1,2-diisohexadecanoylglycerol (14-methyl-pentadecanoyl, iso-C16) + Diphosphate  (cytosol)
   Genes: WP_000890958.1 or WP_000922446.1 or BE41_RS09610 or BE41_RS28875

122. isohexadecanoyl-CDPdiacylglycerolsn-glycerol-3-phosphate 3-phosphatidyltransferase, EC 2.7.8.5
   CDP-1,2-diisohexadecanoylglycerol (14-methyl-pentadecanoyl, iso-C16) + Glycerol 3-phosphate => CMP + H+ + Phosphatidylglycerophosphate (14-methylpentadecanoyl, iso-C16)  (cytosol)
   Genes: WP_001160187.1 or BE41_RS09605 or BE41_RS12870

123. isohexadecanoyl-Phosphatidylglycerophosphate phosphohydrolase, EC 3.1.3.27
   H2O + Phosphatidylglycerophosphate (14-methylpentadecanoyl, iso-C16) => Phosphatidylglycerol (14-methylpentadecanoyl, iso-C16) + phosphate  (cytosol)
   Genes: (BE41_RS02085 or WP_000154043.1) or (BE41_RS09130 or WP_001256538.1)

124. isohexadecanoyl-CDPdiacylglycerol-serine O-phosphatidyltransferase, EC 2.7.8.8
   CDP-1,2-diisohexadecanoylglycerol (14-methyl-pentadecanoyl, iso-C16) + L-serine => CMP + H+ + Phosphatidylserine (14-methyl-pentadecanoyl, iso-C16)  (cytosol)
   Genes: BE41_RS17875

125. isohexadecanoyl-phosphatidylserine decarboxylase, EC 4.1.1.65
   H+ + Phosphatidylserine (14-methyl-pentadecanoyl, iso-C16) => CO2 + Phosphatidylethanolamine (14-methyl-pentadecanoyl, iso-C16)  (cytosol)
   Genes: BE41_RS26745

126. isoheptadecanoyl-glycerol-3-phosphate O-acyltransferase, EC 2.3.1.15
   Glycerol 3-phosphate + fa11coa, Iso-C17:0 CoA Isoheptadecanoyl-CoA => 1-isoheptadecanoyl-sn-glycerol 3-phosphate (15-methyl-hexadecanoyl, iso-C17) + CoA  (cytosol)
   Genes: (BE41_RS26035 or WP_001272796.1) or (BE41_RS20395 and BE41_RS06900)

127. isoheptadecanoyl-1-acylglycerol-3-phosphate O-acyltransferase, EC 2.3.1.51
   1-isoheptadecanoyl-sn-glycerol 3-phosphate (15-methyl-hexadecanoyl, iso-C17) + fa11coa, Iso-C17:0 CoA Isoheptadecanoyl-CoA => CoA + 1,2-diisoheptadecanoyl-sn-glycerol 3-phosphate (15-methyl-hexadecanoyl, iso-C17)  (cytosol)
   Genes: BE41_RS20185 or WP_000965712.1

128. isoheptadecanoyl-phosphatidate cytidylyltransferase, EC 2.7.7.41
   CTP + H+ + 1,2-diisoheptadecanoyl-sn-glycerol 3-phosphate (15-methyl-hexadecanoyl, iso-C17) => CDP-1,2-diisoheptadecanoylglycerol (15-methyl-hexadecanoyl, iso-C17) + Diphosphate  (cytosol)
   Genes: BE41_RS09610 or WP_000922446.1 or BE41_RS28875 or WP_000890958.1

129. isoheptadecanoyl-CDPdiacylglycerolsn-glycerol-3-phosphate 3-phosphatidyltransferase, EC 2.7.8.5
   CDP-1,2-diisoheptadecanoylglycerol (15-methyl-hexadecanoyl, iso-C17) + Glycerol 3-phosphate => CMP + H+ + Phosphatidylglycerophosphate (15-methyl-hexadecanoyl, iso-C17)  (cytosol)
   Genes: WP_001160187.1 or BE41_RS12870 or BE41_RS09605

130. isoheptadecanoyl-Phosphatidylglycerophosphate phosphohydrolase, EC 3.1.3.27
   H2O + Phosphatidylglycerophosphate (15-methyl-hexadecanoyl, iso-C17) => Phosphatidylglycerol (15-methyl-hexadecanoyl, iso-C17) + phosphate  (cytosol)
   Genes: (BE41_RS02085 or WP_000154043.1) or (BE41_RS09130 or WP_001256538.1)

131. isoheptadecanoyl-CDPdiacylglycerol-serine O-phosphatidyltransferase, EC 2.7.8.8
   CDP-1,2-diisoheptadecanoylglycerol (15-methyl-hexadecanoyl, iso-C17) + L-serine => CMP + H+ + Phosphatidylserine (15-methyl-hexadecanoyl, iso-C17)  (cytosol)
   Genes: BE41_RS17875

132. isoheptadecanoyl-phosphatidylserine decarboxylase, EC 4.1.1.65
   H+ + Phosphatidylserine (15-methyl-hexadecanoyl, iso-C17) => CO2 + Phosphatidylethanolamine (15-methyl-hexadecanoyl, iso-C17)  (cytosol)
   Genes: BE41_RS26745

133. Glycerol-3-Phosphate Dehydrogenase (NAD), EC 1.1.1.94
   Glycerol 3-phosphate + NAD+ <=> Dihydroxyacetone phosphate + H+ + NADH  (cytosol)
   Genes: BE41_RS23320 or BE41_RS23320

134. Alkaline Phosphatase, EC 3.1.3.1
   Dihydroxyacetone phosphate + H2O => glycerone + phosphate  (cytosol)
   Genes: (WP_001301493.1 or BE41_RS01885) or (WP_000985542.1 or WP_000114286.1)

135. Acyl-CoA:glycerone-phosphate O-acyltransferase
   Acyl coenzyme A + Dihydroxyacetone phosphate <=> 1-acylglycerone 3-phosphate(2-) + CoA + H+  (cytosol)
   Genes: BE41_RS25830 or WP_001122786.1

136. glycerol-3-phosphate dehydrogenase (NADP), EC 1.1.1.94
   Glycerol 3-phosphate + NADP+ => Dihydroxyacetone phosphate + H+ + NADPH  (cytosol)
   Genes: BE41_RS23320 or BE41_RS23320

137. glycerol-3-phosphate dehydrogenase (ubiquinone-8), EC 1.1.99.5
   Glycerol 3-phosphate + Ubiquinone-8 => Dihydroxyacetone phosphate + Ubiquinol-8  (cytosol)
   Genes: WP_000448121.1

138. glycerol-3-phosphate dehydrogenase (menaquinone-8), EC 1.1.99.5
   Glycerol 3-phosphate + Menaquinone 8 => Dihydroxyacetone phosphate + Menaquinol 8  (cytosol)
   Genes: BE41_RS22135 or ((WP_001209872.1 or BE41_RS15720) and (BE41_RS15715 or WP_000857257.1))

139. glycerol-3-phosphate dehydrogenase (demethylmenaquinone-8), EC 1.1.99.5
   2-Demethylmenaquinone 8 + Glycerol 3-phosphate => 2-Demethylmenaquinol 8 + Dihydroxyacetone phosphate  (cytosol)
   Genes: BE41_RS22135 or ((BE41_RS15720 or WP_001209872.1) and (BE41_RS15715 or WP_000857257.1))

140. glycerol 3 phosphate dehydrogenase FAD irreversible
   FAD + Glycerol 3-phosphate => Dihydroxyacetone phosphate + FADH2  (cytosol)
   Genes: (WP_001209872.1 or BE41_RS15720) or BE41_RS22135 or (WP_000857257.1 or BE41_RS15715) or WP_000448121.1

141. Glycerol:NADP+ Oxidoreductase, EC 1.1.1.72
   Glycerol + NADP+ <=> D-Glyceraldehyde + H+ + NADPH  (cytosol)
   Genes: WP_001186359.1

142. Phosphatidylserine syntase (n-C14:0), EC 2.7.8.8
   CDP-1,2-ditetradecanoylglycerol + L-serine => CMP + H+ + phosphatidylserine (ditetradecanoyl, n-C14:0)  (cytosol)
   Genes: BE41_RS17875

143. Phosphatidylserine decarboxylase (n-C14:0), EC 4.1.1.65
   H+ + phosphatidylserine (ditetradecanoyl, n-C14:0) => CO2 + phosphatidylethanolamine (ditetradecanoyl, n-C14:0)  (cytosol)
   Genes: BE41_RS26745

144. N-Acyl-L-amino-acid amidohydrolase
   N-Acyl-L-amino acid + H2O <=> R total + H+ + L-2-Amino acid  (cytosol)
   Genes: WP_001277793.1

145. 6-carboxyhexanoate-CoA ligase, EC 6.2.1.14
   ATP + CoA + Pimelate => AMP + Pimeloyl-CoA + Diphosphate  (cytosol)

146. diacylglycerol kinase (n-C12:0), EC 2.7.1.107
   1,2-Diacyl-sn-glycerol (didodecanoyl, n-C12:0) + ATP => ADP + H+ + 1,2-didodecanoyl-sn-glycerol 3-phosphate  (cytosol)
   Genes: BE41_RS06190 or BE41_RS26040 or WP_000024297.1 or WP_000002907.1

147. diacylglycerol kinase (n-C14:0), EC 2.7.1.107
   1,2-Diacyl-sn-glycerol (ditetradecanoyl, n-C14:0) + ATP => ADP + H+ + 1,2-ditetradecanoyl-sn-glycerol 3-phosphate  (cytosol)
   Genes: BE41_RS26040 or WP_000024297.1 or WP_000002907.1 or BE41_RS06190

148. diacylglycerol kinase (n-C14:1), EC 2.7.1.107
   1,2-Diacyl-sn-glycerol (ditetradec-7-enoyl, n-C14:1) + ATP => ADP + H+ + 1,2-ditetradec-7-enoyl-sn-glycerol 3-phosphate  (cytosol)
   Genes: BE41_RS06190 or WP_000024297.1 or WP_000002907.1 or BE41_RS26040

149. diacylglycerol kinase (n-C16:0), EC 2.7.1.107
   1,2-Diacyl-sn-glycerol (dihexadecanoyl, n-C16:0) + ATP => ADP + H+ + 1,2-dihexadecanoyl-sn-glycerol 3-phosphate  (cytosol)
   Genes: BE41_RS06190 or WP_000024297.1 or WP_000002907.1 or BE41_RS26040

150. diacylglycerol kinase (n-C16:1), EC 2.7.1.107
   1,2-Diacyl-sn-glycerol (dihexadec-9-enoyl, n-C16:1) + ATP => ADP + H+ + 1,2-dihexadec-9-enoyl-sn-glycerol 3-phosphate  (cytosol)
   Genes: BE41_RS06190 or WP_000002907.1 or WP_000024297.1 or BE41_RS26040

151. diacylglycerol kinase (n-C18:0), EC 2.7.1.107
   1,2-Diacyl-sn-glycerol (dioctadecanoyl, n-C18:0) + ATP => ADP + H+ + 1,2-dioctadecanoyl-sn-glycerol 3-phosphate  (cytosol)
   Genes: WP_000024297.1 or WP_000002907.1 or BE41_RS26040 or BE41_RS06190

152. diacylglycerol kinase (n-C18:1), EC 2.7.1.107
   1,2-Diacyl-sn-glycerol (dioctadec-11-enoyl, n-C18:1) + ATP => ADP + H+ + 1,2-dioctadec-11-enoyl-sn-glycerol 3-phosphate  (cytosol)
   Genes: WP_000002907.1 or WP_000024297.1 or BE41_RS26040 or BE41_RS06190

153. Ethanolamine-Phosphate Cytidylyltransferase, EC 2.7.7.14
   (2-Aminoethyl)phosphonate + CTP + H+ => CMP-2-aminoethylphosphonate + Diphosphate  (cytosol)
   Genes: BE41_RS03160

154. Glycerophosphodiester Phosphodiesterase (Glycerophosphocholine), EC 3.1.4.2, 3.1.4.46
   sn-Glycero-3-phosphocholine + H2O => Choline + Glycerol 3-phosphate + H+  (cytosol)
   Genes: (WP_000779084.1 or BE41_RS22270 or WP_000073575.1) or BE41_RS15705

155. Choline dehydrogenase (NADP)
   Choline + NADP+ <=> betaine aldehyde + H+ + NADPH  (cytosol)
   Genes: BE41_RS09990 or BE41_RS01600 or BE41_RS08420 or BE41_RS23210 or WP_000737331.1 or BE41_RS27280

156. Phosphatidylcholine:Sterol O-Acyltransferase, EC 2.3.1.43
   cholesterol + Phosphatidylcholine => lysophosphatidylcholine + cholesterol ester  (cytosol)
   Genes: WP_000118816.1 or BE41_RS04180

157. Lysolecithin 2,3-acylmutase
   2-Acyl-Sn-Glycero-3-Phosphocholine <=> lysophosphatidylcholine  (cytosol)
   Genes: WP_000071140.1 or BE41_RS20985

158. anteisoheptadecanoyl-Diacylglycerol kinase, EC 2.7.1.107
   1,2-Dianteisoheptadecanoyl-sn-glycerol + ATP => ADP + H+ + 1,2-dianteisoheptadecanoyl-sn-glycerol 3-phosphate (14-methyl-hexadecanoyl, anteiso-C17)  (cytosol)
   Genes: BE41_RS06190 or BE41_RS26040 or WP_000002907.1 or WP_000024297.1

159. anteisopentadecanoyl-Diacylglycerol kinase, EC 2.7.1.107
   1,2-Dianteisopentadecanoyl-sn-glycerol + ATP => ADP + H+ + 1,2-dianteisopentadecanoyl-sn-glycerol 3-phosphate (12-methyl-tetradecanoyl, anteiso-C15)  (cytosol)
   Genes: BE41_RS06190 or WP_000024297.1 or WP_000002907.1 or BE41_RS26040

160. isoheptadecanoyl-Diacylglycerol kinase, EC 2.7.1.107
   1,2-Diisoheptadecanoyl-sn-glycerol + ATP => ADP + H+ + 1,2-diisoheptadecanoyl-sn-glycerol 3-phosphate (15-methyl-hexadecanoyl, iso-C17)  (cytosol)
   Genes: BE41_RS06190 or BE41_RS26040 or WP_000024297.1 or WP_000002907.1

161. isohexadecanoyl-Diacylglycerol kinase, EC 2.7.1.107
   1,2-Diisohexadecanoyl-sn-glycerol + ATP => ADP + H+ + 1,2-diisohexadecanoyl-sn-glycerol 3-phosphate (14-methyl-pentadecanoyl, iso-C16)  (cytosol)
   Genes: WP_000002907.1 or WP_000024297.1 or BE41_RS26040 or BE41_RS06190

162. isopentadecanoyl-Diacylglycerol kinase, EC 2.7.1.107
   1,2-Diisopentadecanoyl-sn-glycerol + ATP => ADP + H+ + 1,2-diisopentadecanoyl-sn-glycerol 3-phosphate (13-methyl-tetradecanoyl, iso-C15)  (cytosol)
   Genes: BE41_RS06190 or WP_000002907.1 or WP_000024297.1 or BE41_RS26040

163. isotetradecanoyl-Diacylglycerol kinase, EC 2.7.1.107
   1,2-Diisotetradecanoyl-sn-glycerol + ATP => ADP + H+ + 1,2-diisotetradecanoyl-sn-glycerol 3-phosphate (12-methyl-tridecanoyl, iso-C14)  (cytosol)
   Genes: WP_000002907.1 or WP_000024297.1 or BE41_RS26040 or BE41_RS06190

164. Lysophospholipase L1 (2-acylglycerophosphoethanolamine, n-C12:0), EC 3.1.1.5
   1-Acyl-sn-glycero-3-phosphoethanolamine (n-C12:0) + H2O => laurate + sn-Glycero-3-phosphoethanolamine + H+  (cytosol)
   Genes: WP_000487652.1 or BE41_RS24850

165. Glycerophosphodiester phosphodiesterase (Glycerophosphoethanolamine), EC 3.1.4.46
   sn-Glycero-3-phosphoethanolamine + H2O => Ethanolamine + Glycerol 3-phosphate + H+  (cytosol)
   Genes: (WP_000779084.1 or WP_000073575.1 or BE41_RS22270) or BE41_RS15705

166. Lysophospholipase L1 (2-acylglycerophosphoethanolamine, n-C14:0), EC 3.1.1.5
   1-Acyl-sn-glycero-3-phosphoethanolamine (n-C14:0) + H2O => sn-Glycero-3-phosphoethanolamine + H+ + tetradecanoate (n-C14:0)  (cytosol)
   Genes: WP_000487652.1 or BE41_RS24850

167. Lysophospholipase L1 (2-acylglycerophosphoethanolamine, n-C14:1), EC 3.1.1.5
   1-Acyl-sn-glycero-3-phosphoethanolamine (n-C14:1) + H2O => sn-Glycero-3-phosphoethanolamine + H+ + tetradecenoate (n-C14:1)  (cytosol)
   Genes: WP_000487652.1 or BE41_RS24850

168. Lysophospholipase L1 (2-acylglycerophosphoethanolamine, n-C16:0), EC 3.1.1.5
   1-Acyl-sn-glycero-3-phosphoethanolamine (n-C16:0) + H2O => sn-Glycero-3-phosphoethanolamine + H+ + Hexadecanoate (n-C16:0)  (cytosol)
   Genes: WP_000487652.1 or BE41_RS24850

169. Lysophospholipase L1 (2-acylglycerophosphoethanolamine, n-C16:1), EC 3.1.1.5
   1-Acyl-sn-glycero-3-phosphoethanolamine (n-C16:1) + H2O => sn-Glycero-3-phosphoethanolamine + H+ + Hexadecenoate (n-C16:1)  (cytosol)
   Genes: BE41_RS24850 or WP_000487652.1

170. Lysophospholipase L1 (2-acylglycerophosphoethanolamine, n-C18:0), EC 3.1.1.5
   1-Acyl-sn-glycero-3-phosphoethanolamine (n-C18:0) + H2O => sn-Glycero-3-phosphoethanolamine + H+ + octadecanoate (n-C18:0)  (cytosol)
   Genes: WP_000487652.1 or BE41_RS24850

171. Lysophospholipase L1 (2-acylglycerophosphoethanolamine, n-C18:1), EC 3.1.1.5
   1-Acyl-sn-glycero-3-phosphoethanolamine (n-C18:1) + H2O => sn-Glycero-3-phosphoethanolamine + H+ + octadecenoate (n-C18:1)  (cytosol)
   Genes: WP_000487652.1 or BE41_RS24850

172. Lysophospholipase L1 (2-acylglycerophosphoglycerol, n-C12:0), EC 3.1.1.5
   1-Acyl-sn-glycero-3-phosphoglycerol (n-C12:0) + H2O => laurate + Glycerophosphoglycerol + H+  (cytosol)
   Genes: WP_000487652.1 or BE41_RS24850

173. Glycerophosphodiester phosphodiesterase (Glycerophosphoglycerol), EC 3.1.4.46
   Glycerophosphoglycerol + H2O => Glycerol 3-phosphate + Glycerol + H+  (cytosol)
   Genes: (WP_000779084.1 or WP_000073575.1 or BE41_RS22270) or BE41_RS15705

174. Lysophospholipase L1 (2-acylglycerophosphoglycerol, n-C14:0), EC 3.1.1.5
   1-Acyl-sn-glycero-3-phosphoglycerol (n-C14:0) + H2O => Glycerophosphoglycerol + H+ + tetradecanoate (n-C14:0)  (cytosol)
   Genes: BE41_RS24850 or WP_000487652.1

175. Lysophospholipase L1 (2-acylglycerophosphoglycerol, n-C14:1), EC 3.1.1.5
   1-Acyl-sn-glycero-3-phosphoglycerol (n-C14:1) + H2O => Glycerophosphoglycerol + H+ + tetradecenoate (n-C14:1)  (cytosol)
   Genes: WP_000487652.1 or BE41_RS24850

176. Lysophospholipase L1 (2-acylglycerophosphoglycerol, n-C16:0), EC 3.1.1.5
   1-Acyl-sn-glycero-3-phosphoglycerol (n-C16:0) + H2O => Glycerophosphoglycerol + H+ + Hexadecanoate (n-C16:0)  (cytosol)
   Genes: BE41_RS24850 or WP_000487652.1

177. Lysophospholipase L1 (2-acylglycerophosphoglycerol, n-C16:1), EC 3.1.1.5
   1-Acyl-sn-glycero-3-phosphoglycerol (n-C16:1) + H2O => Glycerophosphoglycerol + H+ + Hexadecenoate (n-C16:1)  (cytosol)
   Genes: WP_000487652.1 or BE41_RS24850

178. Lysophospholipase L1 (2-acylglycerophosphoglycerol, n-C18:0), EC 3.1.1.5
   1-Acyl-sn-glycero-3-phosphoglycerol (n-C18:0) + H2O => Glycerophosphoglycerol + H+ + octadecanoate (n-C18:0)  (cytosol)
   Genes: WP_000487652.1 or BE41_RS24850

179. Lysophospholipase L1 (2-acylglycerophosphoglycerol, n-C18:1), EC 3.1.1.5
   1-Acyl-sn-glycero-3-phosphoglycerol (n-C18:1) + H2O => Glycerophosphoglycerol + H+ + octadecenoate (n-C18:1)  (cytosol)
   Genes: WP_000487652.1 or BE41_RS24850

180. Lysophospholipase L2 (2-acylglycerophosphotidate, n-C12:0), EC 3.1.1.5
   2-dodecanoyl-sn-glycerol 3-phosphate + H2O => laurate + Glycerol 3-phosphate + 2 H+  (cytosol)
   Genes: BE41_RS24850 or WP_000487652.1

181. Lysophospholipase L2 (2-acylglycerophosphotidate, n-C14:0), EC 3.1.1.5
   2-tetradecanoyl-sn-glycerol 3-phosphate + H2O => Glycerol 3-phosphate + 2 H+ + tetradecanoate (n-C14:0)  (cytosol)
   Genes: WP_000487652.1 or BE41_RS24850

182. Lysophospholipase L2 (2-acylglycerophosphotidate, n-C14:1), EC 3.1.1.5
   2-tetradec-7-enoyl-sn-glycerol 3-phosphate + H2O => Glycerol 3-phosphate + 2 H+ + tetradecenoate (n-C14:1)  (cytosol)
   Genes: BE41_RS24850 or WP_000487652.1

183. Lysophospholipase L2 (2-acylglycerophosphotidate, n-C16:0), EC 3.1.1.5
   2-hexadecanoyl-sn-glycerol 3-phosphate + H2O => Glycerol 3-phosphate + 2 H+ + Hexadecanoate (n-C16:0)  (cytosol)
   Genes: BE41_RS24850 or WP_000487652.1

184. Lysophospholipase L2 (2-acylglycerophosphotidate, n-C16:1), EC 3.1.1.5
   2-hexadec-9-enoyl-sn-glycerol 3-phosphate + H2O => Glycerol 3-phosphate + 2 H+ + Hexadecenoate (n-C16:1)  (cytosol)
   Genes: BE41_RS24850 or WP_000487652.1

185. Lysophospholipase L2 (2-acylglycerophosphotidate, n-C18:0), EC 3.1.1.5
   2-octadecanoyl-sn-glycerol 3-phosphate + H2O => Glycerol 3-phosphate + 2 H+ + octadecanoate (n-C18:0)  (cytosol)
   Genes: WP_000487652.1 or BE41_RS24850

186. Lysophospholipase L2 (2-acylglycerophosphotidate, n-C18:1), EC 3.1.1.5
   2-octadec-11-enoyl-sn-glycerol 3-phosphate + H2O => Glycerol 3-phosphate + 2 H+ + octadecenoate (n-C18:1)  (cytosol)
   Genes: WP_000487652.1 or BE41_RS24850

187. Lysophospholipase L2 (2-acylglycerophosphoethanolamine, n-C12:0), EC 3.1.1.5
   2-Acyl-sn-glycero-3-phosphoethanolamine (n-C12:0) + H2O => laurate + sn-Glycero-3-phosphoethanolamine + H+  (cytosol)
   Genes: BE41_RS24850 or WP_000487652.1

188. Lysophospholipase L2 (2-acylglycerophosphoethanolamine, n-C14:0), EC 3.1.1.5
   2-Acyl-sn-glycero-3-phosphoethanolamine (n-C14:0) + H2O => sn-Glycero-3-phosphoethanolamine + H+ + tetradecanoate (n-C14:0)  (cytosol)
   Genes: BE41_RS24850 or WP_000487652.1

189. Lysophospholipase L2 (2-acylglycerophosphoethanolamine, n-C14:1), EC 3.1.1.5
   2-Acyl-sn-glycero-3-phosphoethanolamine (n-C14:1) + H2O => sn-Glycero-3-phosphoethanolamine + H+ + tetradecenoate (n-C14:1)  (cytosol)
   Genes: BE41_RS24850 or WP_000487652.1

190. Lysophospholipase L2 (2-acylglycerophosphoethanolamine, n-C16:0), EC 3.1.1.5
   2-Acyl-sn-glycero-3-phosphoethanolamine (n-C16:0) + H2O => sn-Glycero-3-phosphoethanolamine + H+ + Hexadecanoate (n-C16:0)  (cytosol)
   Genes: BE41_RS24850 or WP_000487652.1

191. Lysophospholipase L2 (2-acylglycerophosphoethanolamine, n-C16:1), EC 3.1.1.5
   2-Acyl-sn-glycero-3-phosphoethanolamine (n-C16:1) + H2O => sn-Glycero-3-phosphoethanolamine + H+ + Hexadecenoate (n-C16:1)  (cytosol)
   Genes: BE41_RS24850 or WP_000487652.1

192. Lysophospholipase L2 (2-acylglycerophosphoethanolamine, n-C18:0), EC 3.1.1.5
   2-Acyl-sn-glycero-3-phosphoethanolamine (n-C18:0) + H2O => sn-Glycero-3-phosphoethanolamine + H+ + octadecanoate (n-C18:0)  (cytosol)
   Genes: WP_000487652.1 or BE41_RS24850

193. Lysophospholipase L2 (2-acylglycerophosphoethanolamine, n-C18:1), EC 3.1.1.5
   2-Acyl-sn-glycero-3-phosphoethanolamine (n-C18:1) + H2O => sn-Glycero-3-phosphoethanolamine + H+ + octadecenoate (n-C18:1)  (cytosol)
   Genes: WP_000487652.1 or BE41_RS24850

194. Lysophospholipase L2 (2-acylglycerophosphoglycerol, n-C12:0), EC 3.1.1.5
   2-Acyl-sn-glycero-3-phosphoglycerol (n-C12:0) + H2O => laurate + Glycerophosphoglycerol + H+  (cytosol)
   Genes: BE41_RS24850 or WP_000487652.1

195. Lysophospholipase L2 (2-acylglycerophosphoglycerol, n-C14:0), EC 3.1.1.5
   2-Acyl-sn-glycero-3-phosphoglycerol (n-C14:0) + H2O => Glycerophosphoglycerol + H+ + tetradecanoate (n-C14:0)  (cytosol)
   Genes: BE41_RS24850 or WP_000487652.1

196. Lysophospholipase L2 (2-acylglycerophosphoglycerol, n-C14:1), EC 3.1.1.5
   2-Acyl-sn-glycero-3-phosphoglycerol (n-C14:1) + H2O => Glycerophosphoglycerol + H+ + tetradecenoate (n-C14:1)  (cytosol)
   Genes: BE41_RS24850 or WP_000487652.1

197. Lysophospholipase L2 (2-acylglycerophosphoglycerol, n-C16:0), EC 3.1.1.5
   2-Acyl-sn-glycero-3-phosphoglycerol (n-C16:0) + H2O => Glycerophosphoglycerol + H+ + Hexadecanoate (n-C16:0)  (cytosol)
   Genes: WP_000487652.1 or BE41_RS24850

198. Lysophospholipase L2 (2-acylglycerophosphoglycerol, n-C16:1), EC 3.1.1.5
   2-Acyl-sn-glycero-3-phosphoglycerol (n-C16:1) + H2O => Glycerophosphoglycerol + H+ + Hexadecenoate (n-C16:1)  (cytosol)
   Genes: WP_000487652.1 or BE41_RS24850

199. Lysophospholipase L2 (2-acylglycerophosphoglycerol, n-C18:0), EC 3.1.1.5
   2-Acyl-sn-glycero-3-phosphoglycerol (n-C18:0) + H2O => Glycerophosphoglycerol + H+ + octadecanoate (n-C18:0)  (cytosol)
   Genes: WP_000487652.1 or BE41_RS24850

200. Lysophospholipase L2 (2-acylglycerophosphoglycerol, n-C18:1), EC 3.1.1.5
   2-Acyl-sn-glycero-3-phosphoglycerol (n-C18:1) + H2O => Glycerophosphoglycerol + H+ + octadecenoate (n-C18:1)  (cytosol)
   Genes: WP_000487652.1 or BE41_RS24850

201. Serine-phosphoethanolamine ethanolaminephosphohydrolase
   H2O + Serine phosphoethanolamine <=> O-phosphonatoethanaminium(1-) + H+ + L-serine  (cytosol)
   Genes: BE41_RS20270

202. Phosphoethanolamine Cytidyltransferase, EC 2.7.7.14
   CTP + O-phosphonatoethanaminium(1-) + H+ => CDP-ethanolamine(1-) + Diphosphate  (cytosol)
   Genes: BE41_RS03160

203. Alkyl Acylglycerol Phosphoethanolamine Transferase
   1-alkyl 2-acylglycerol + CDP-ethanolamine(1-) + H+ => 1-alkyl 2-acylglycerol 3-phosphoethanolamine + CMP + H2O  (cytosol)
   Genes: WP_000964134.1 or BE41_RS28440

204. S-Adenosyl-L-Methionine:Ethanolamine-Phosphate N-Methyltransferase, EC 2.1.1.103
   S-Adenosyl-L-methionine + O-phosphonatoethanaminium(1-) <=> N-methylethanolaminium phosphate(1-) + S-Adenosyl-L-homocysteine + H+  (cytosol)
   Genes: WP_000139118.1

205. CTP:N-methylethanolamine-phosphate cytidylyltransferase
   N-methylethanolaminium phosphate(1-) + CTP + H+ <=> CDP-N-methylethanolamine + Diphosphate  (cytosol)
   Genes: BE41_RS18615 or WP_000246158.1

Subsystem: Glycerophospholipid metabolism